# Carbapenem biosynthesis - Acinetobacter baumannii BJAB07104
KEGG pathway abj00332
Organism: Acinetobacter baumannii BJAB07104 (Prokaryotes > Bacteria > other Gammaproteobacteria > Acinetobacter)
Genes are placed on KEGG's reference pathway by orthology. The organism may not use every step.
Class: Metabolism > Biosynthesis of other secondary metabolites

[Reactions]
* L-Glutamate => L-Glutamyl 5-phosphate. ATP + L-Glutamate <=> ADP + L-Glutamyl 5-phosphate (R00239, EC 2.7.2.11). Catalysed by glutamate 5-kinase: BJAB07104_02864.
* L-Glutamyl 5-phosphate => L-Glutamate 5-semialdehyde. L-Glutamate 5-semialdehyde + Orthophosphate + NADP+ <=> L-Glutamyl 5-phosphate + NADPH + H+ (R03313, EC 1.2.1.41). Catalysed by glutamate-5-semialdehyde dehydrogenase: BJAB07104_00545.
